Starch and sucrose metabolism in an organism or community that the file does not name
Subsystem of Model Exported from COBRA Toolbox (jensenlab/BacterAI), a genome-scale metabolic model of an organism or community that the file does not name. It holds 18 reactions and 18 genes.
The model file names no subsystems; reactions are grouped by the subsystem or pathway that their identifiers have in BiGG, VMH, KEGG or MetaCyc, so a group may be only a fragment of its pathway.

- Phosphate + Sucrose → D-Fructose + Glucose-1-phosphate in the cytosol. Sucrose:orthophosphate alpha-D-glucosyltransferase (EC 2.4.1.7), encoded by SMU_881.
- ATP + Glucose-1-phosphate → PPi + ADPglucose in the cytosol. ATP:alpha-D-glucose-1-phosphate adenyltransferase (EC 2.7.7.27), encoded by SMU_1537 and SMU_1538.
- D-Glucose + ADPglucose → ADP + Amylose(n=2) in the cytosol. ADP-glucose:1,4-alpha-D-glucan 4-alpha-D-glucosyltransferase (EC 2.4.1.21), encoded by SMU_1536.
- ADPglucose + Amylose(n=2) → ADP + Amylose(n=3) in the cytosol. ADP-glucose:1,4-alpha-D-glucan 4-alpha-D-glucosyltransferase (EC 2.4.1.21), encoded by SMU_1536.
- ADPglucose + Amylose(n=3) → ADP + Amylose(n=4) in the cytosol. ADP-glucose:1,4-alpha-D-glucan 4-alpha-D-glucosyltransferase (EC 2.4.1.21), encoded by SMU_1536.
- ADPglucose + Amylose(n=4) → ADP + Amylose(n=5) in the cytosol. ADP-glucose:1,4-alpha-D-glucan 4-alpha-D-glucosyltransferase (EC 2.4.1.21), encoded by SMU_1536.
- Amylose(n=5) → Starch in the cytosol. 1,4-alpha-D-Glucan:1,4-alpha-D-glucan (EC 2.4.1.18), encoded by SMU_1539.
- Phosphate + Starch → Glucose-1-phosphate + Amylose(n=4) in the cytosol. 1,4-alpha-D-Glucan:orthophosphate alpha-D-glucosyltransferase (EC 2.4.1.1, 3.2.1.41), encoded by SMU_1535 or SMU_1564 or SMU_1541.
- H2O + Starch → Maltose + Dextrin(n=3) in the cytosol. 1,4-alpha-D-Glucan maltohydrolase (EC 3.2.1.1), encoded by SMU_1590.
- H2O + 2 Maltose → 2 D-Glucose + Amylose(n=2) in the cytosol. 1,4-alpha-D-Glucan:1,4-alpha-D-glucan 4-alpha-D-glycosyltransferase (EC 2.4.1.25), encoded by SMU_1565.
- D-Glucose + Sucrose → D-Fructose + Dextran(n=2) in the cytosol. Sucrose:1,4-alpha-D-glucan 4-alpha-D-glucosyltransferase (EC 2.4.1.5), encoded by SMU_1004 or SMU_1005 or SMU_910.
- Sucrose + Dextran(n=2) → D-Fructose + Dextran(n=3) in the cytosol. Sucrose:1,4-alpha-D-glucan 4-alpha-D-glucosyltransferase (EC 2.4.1.5), encoded by SMU_1004 or SMU_1005 or SMU_910.
- H2O + Maltose → 2 D-Glucose in the cytosol. alpha-D-Glucoside glucohydrolase (EC 3.2.1.20), encoded by SMU_104.
- H2O + Trehalose 6-phosphate → D-Glucose + D-glucose-6-phosphate in the cytosol. alpha,alpha-Trehalose-6-phosphate phosphoglucohydrolase (EC 3.2.1.93), encoded by SMU_2037.
- H2O + 6-Phosphosucrose → D-glucose-6-phosphate + D-Fructose in the cytosol. Sucrose 6-phosphate fructohydrolase (EC 3.2.1.26), encoded by SMU_1843.
- H2O + maltose-6-phosphate → Phosphate + Maltose in the cytosol. Amylomaltase (maltopentaose) (EC 3.1.3.90), encoded by SMU_2046c.
- 2 Sucrose → D-Glucose + Levan(n=3) in the cytosol. Sucrose:2,1-beta-D-fructan 1-beta-D-fructosyltransferase (EC 2.4.1.10), encoded by SMU_2028.
- Sucrose + Levan(n=3) → D-Glucose + Levan(n=4) in the cytosol. Sucrose:2,1-beta-D-fructan 1-beta-D-fructosyltransferase (EC 2.4.1.10), encoded by SMU_2028.